1262895.0 (lanl/friendlyNets): Porphyrin and chlorophyll metabolism
Organism: Eubacterium sp. CAG:86
28 reactions and 15 genes.
The model file names no subsystems; reactions are grouped by the subsystem or pathway that their identifiers have in BiGG, VMH, KEGG or MetaCyc, so a group may be only a fragment of its pathway.

1. ATP:cob(I)yrinic acid-a,c-diamide Cobeta-adenosyltransferase, EC 2.5.1.17
   Cob(I)yrinate diamide + ATP + H+ → Triphosphate + Adenosyl cobyrinate diamide  (cytosol)
   Genes: CCX85040.1

2. adenosylcobyric acid synthase (glutamine-hydrolysing), EC 6.3.5.10
   4 H2O + 4 ATP + 4 L-Glutamine + Adenosyl cobyrinate diamide → 4 ADP + 4 Phosphate + 4 L-Glutamate + 4 H+ + Adenosylcobyric acid  (cytosol)
   Genes: CCX85041.1

3. L-Glutamate:tRNA(Glu) ligase (AMP-forming), EC 6.1.1.17, 6.1.1.24
   tRNA-Glu + ATP + L-Glutamate → L-Glutamyl-tRNA-Glu + PPi + AMP + H+  (cytosol)
   Genes: CCX84580.1 or CCX84580.1

4. adenosylcobyric acid:(R)-1-aminopropan-2-yl phosphate ligase, EC 6.3.1.10
   (R)-1-Aminopropan-2-yl phosphate + Adenosylcobyric acid + ATP → Adenosyl cobinamide phosphate + ADP + Phosphate + H+  (cytosol)
   Genes: CCX85042.1

5. Adenosyl cobinamide phosphate guanyltransferase, EC 2.7.7.62
   GTP + Adenosyl cobinamide phosphate → Adenosylcobinamide-GDP + PPi + H+  (cytosol)
   Genes: CCX81687.1

6. Adenosylcobalamin 5'-phosphate synthase, EC 2.7.8.26
   alpha-Ribazole + Adenosylcobinamide-GDP ⇌ Calomide + H+ + GMP  (cytosol)
   Genes: CCX85045.1

7. adenosylcobyric acid:(R)-1-aminopropan-2-ol ligase (ADP-forming), EC 6.3.1.10
   1-Aminopropan-2-ol + ATP + Adenosylcobyric acid → ADP + Phosphate + H+ + Adenosyl cobinamide  (cytosol)
   Genes: CCX85042.1

8. Adenosyl cobinamide kinase, EC 2.7.1.156
   Adenosyl cobinamide + ATP → ADP + H+ + Adenosyl cobinamide phosphate  (cytosol)
   Genes: CCX81687.1

9. rxn04413, EC 2.7.1.156
   GTP + Adenosyl cobinamide → GDP + H+ + Adenosyl cobinamide phosphate  (cytosol)
   Genes: CCX81687.1

10. L-threonine-O-3-phosphate carboxy-lyase, EC 4.1.1.81
   L-Threonine phosphate + H+ → CO2 + (R)-1-Aminopropan-2-yl phosphate  (cytosol)
   Genes: CCX81144.1

11. precorrin-8X methylmutase, EC 5.4.1.2, 5.4.99.60
   Cobalt-precorrin 8 + 2 H+ ⇌ Cobyrinate  (cytosol)
   Genes: CCX81671.1

12. S-Adenosyl-L-methionine:1-precorrin-6Y C5,15-methyltransferase (C-12-decarboxylating), EC 2.1.1.132
   Precorrin 6B + 2 S-Adenosyl-L-methionine → Precorrin 8 + CO2 + 2 S-Adenosyl-homocysteine + 2 H+  (cytosol)
   Genes: CCX81681.1 or CCX81681.1

13. cobalt-precorrin-4 methyltransferase, EC 2.1.1.133
   S-Adenosyl-L-methionine + Cobalt-precorrin 4 ⇌ S-Adenosyl-homocysteine + Cobalt-precorrin 5 + H+  (cytosol)
   Genes: CCX81673.1

14. S-adenosyl-L-methionine:cobalt-precorrin-5B (C1)-methyltransferase, EC 2.1.1.195
   S-Adenosyl-L-methionine + Cobalt-precorrin 5B ⇌ Cobalt-precorrin 6 + S-Adenosyl-homocysteine + H+  (cytosol)
   Genes: CCX81672.1

15. precorrin-3B C17-methyltransferase, EC 2.1.1.131
   Cobalt-precorrin 3 + S-Adenosyl-L-methionine ⇌ S-Adenosyl-homocysteine + Cobalt-precorrin 4  (cytosol)
   Genes: CCX81679.1

16. rxn07588, EC 2.1.1.-, 2.1.1.132
   Cobalt-precorrin 6B + S-Adenosyl-L-methionine ⇌ Cobalt-precorrin 7 + S-Adenosyl-homocysteine + H+  (cytosol)
   Genes: CCX81681.1

17. cobalt-precorrin 5A acylhydrolase, EC 3.7.1.12
   H2O + Cobalt-precorrin 5 ⇌ Cobalt-precorrin 5B + Acetaldehyde  (cytosol)
   Genes: CCX81678.1

18. ATP:cobinamide Cobeta-adenosyltransferase, EC 2.5.1.17
   Cobinamide + ATP + H+ → Triphosphate + Adenosyl cobinamide  (cytosol)
   Genes: CCX85040.1

19. ATP:cob(I)alamin Co-beta-adenosyltransferase, EC 2.5.1.17
   ATP + Cbl → Calomide + Triphosphate  (cytosol)
   Genes: CCX85040.1

20. Nicotinate-nucleotide:dimethylbenzimidazole phospho-D-ribosyltransferase, EC 2.4.2.21
   Dimethylbenzimidazole + Nicotinate ribonucleotide ⇌ H+ + Niacin + alpha-Ribazole 5'-phosphate  (cytosol)
   Genes: CCX81684.1

21. alpha-ribazole 5-phosphate phosphatase, EC 3.1.3.73
   alpha-Ribazole 5'-phosphate + H2O → alpha-Ribazole + Phosphate  (cytosol)
   Genes: CCX85043.1

22. 5-aminolevulinate hydro-lyase (adding 5-aminolevulinate and cyclizing; porphobilinogen-forming), EC 4.2.1.24
   2 5-Aminolevulinate → 2 H2O + H+ + Porphobilinogen  (cytosol)

23. porphobilinogen:(4-[2-carboxyethyl]-3-[carboxymethyl]pyrrol-2-yl)methyltransferase (hydrolysing), EC 2.5.1.61, 4.3.1.8
   4 Porphobilinogen + H2O → Hydroxymethylbilane + 4 NH3  (cytosol)

24. Hydroxymethylbilane hydro-lyase(cyclizing), EC 4.2.1.75
   Hydroxymethylbilane → UroporphyrinogenIII + H2O  (cytosol)

25. S-Adenosyl-L-methionine:uroporphyrin-III C-methyltransferase, EC 2.1.1.107
   2 S-Adenosyl-L-methionine + UroporphyrinogenIII → 2 S-Adenosyl-homocysteine + H+ + Precorrin 2  (cytosol)

26. S-Adenosyl-L-methionine:uroporphyrin-III C-methyltransferase, EC 1.3.1.76
   Precorrin 2 + NAD → Sirohydrochlorin + NADH + 2 H+  (cytosol)

27. S-Adenosyl-L-methionine:uroporphyrin-III C-methyltransferase, EC 4.99.1.4
   Sirohydrochlorin + Fe2+ → 2 H+ + Siroheme  (cytosol)

28. 7(1)-hydroxychlorophyll-a:NAD+ oxidoreductase, EC 1.1.1.294
   NAD + 7(1)-Hydroxychlorophyll a → NADH + H+ + Chlorophyll b  (cytosol)